One subsystem of AGORA2 Mycobacterium abscessus subsp bolletii 50594, a genome-scale metabolic model of Mycobacterium abscessus subsp bolletii 50594, version 2.01: 5 reactions and 13 genes.
Reactions are grouped by the subsystem they have in other AGORA2 strains.

- 4-Aminobutanal + Water + Nicotinamide adenine dinucleotide → 4-Aminobutanoate + 2 proton + Nicotinamide adenine dinucleotide - reduced in the cytoplasm. Aminobutyraldehyde Dehydrogenase (EC 1.2.1.-, 1.2.1.19, 1.2.1.3), encoded by MASS_RS14565 or MASS_RS23195 or MASS_RS04460 or MASS_RS06420 or MASS_RS24365 or MASS_RS23485 or MASS_RS20965 or MASS_RS22885 or MASS_RS05045 or MASS_RS13990 or MASS_RS21505.
- 4-Aminobutanal + Water + Nicotinamide adenine dinucleotide phosphate ⇌ 4-Aminobutanoate + 2 proton + Nicotinamide adenine dinucleotide phosphate - reduced in the cytoplasm. 4-Aminobutyraldehyde:nad[c]+ oxidoreductase (EC 1.2.1.3), encoded by MASS_RS06420 or MASS_RS24365 or MASS_RS23485 or MASS_RS20965 or MASS_RS22885 or MASS_RS05045 or MASS_RS13990 or MASS_RS14565 or MASS_RS23195 or MASS_RS04460.
- L-aspartate + proton → beta-alanine + Carbon dioxide in the cytoplasm. Aspartate 1-Decarboxylase (EC 4.1.1.11, 4.1.1.15), encoded by 1303024.3.556.peg.
- beta-alanine + Pyruvate ⇌ L-alanine + 3-oxopropanoate in the cytoplasm. B-alanine-pyruvate aminotransferase (EC 2.6.1.18), encoded by MASS_RS16640.
- beta-Aminopropion aldehyde + Water + Nicotinamide adenine dinucleotide → beta-alanine + 2 proton + Nicotinamide adenine dinucleotide - reduced in the cytoplasm. Beta-Aminopropion Aldehyde:NAD+ Oxidoreductase, encoded by MASS_RS23485 or MASS_RS24365 or MASS_RS06420 or MASS_RS13990 or MASS_RS05045 or MASS_RS22885 or MASS_RS20965 or MASS_RS23195 or MASS_RS14565 or MASS_RS04460.

Genes: MASS_RS14565, MASS_RS23195, MASS_RS04460, MASS_RS06420, MASS_RS24365, MASS_RS23485, MASS_RS20965, MASS_RS22885, MASS_RS05045, MASS_RS13990, MASS_RS21505, MASS_RS16640, 1303024.3.556.peg

Subsystem: Beta-alanine metabolism